A KEGG organism pathway
Organism: Klebsiella sp. PCX (Prokaryotes > Bacteria > Enterobacteria > Klebsiella)
Projected from a reference pathway through KEGG orthologs, so not all of it need apply to this organism.
Only part of this genome's gene assignments is listed here.

Reactions:
L-Aspartate => 4-Phospho-L-aspartate. ATP + L-Aspartate <=> ADP + 4-Phospho-L-aspartate (R00480, EC 2.7.2.4). Catalysed by aspartate kinase: lysC (GQR96_01285); bifunctional aspartokinase / homoserine dehydrogenase 1: thrA (GQR96_03480).
Sulfate => Adenylyl sulfate. ATP + Sulfate <=> Diphosphate + Adenylyl sulfate (R00529, EC 2.7.7.4). Catalysed by sulfate adenylyltransferase subunit 1: cysN (GQR96_19420); sulfate adenylyltransferase subunit 2: cysD (GQR96_19425).
(2S,4S)-4-Hydroxy-2,3,4,5-tetrahydrodipicolinate => 2,3,4,5-Tetrahydrodipicolinate. 2,3,4,5-Tetrahydrodipicolinate + NAD+ + H2O <=> (2S,4S)-4-Hydroxy-2,3,4,5-tetrahydrodipicolinate + NADH + H+ (R04198, EC 1.17.1.8). Catalysed by 4-hydroxy-tetrahydrodipicolinate reductase: dapB (GQR96_03660).
(2S,4S)-4-Hydroxy-2,3,4,5-tetrahydrodipicolinate => 2,3,4,5-Tetrahydrodipicolinate. 2,3,4,5-Tetrahydrodipicolinate + NADP+ + H2O <=> (2S,4S)-4-Hydroxy-2,3,4,5-tetrahydrodipicolinate + NADPH + H+ (R04199, EC 1.17.1.8). Catalysed by 4-hydroxy-tetrahydrodipicolinate reductase: dapB.

Other genes on the map:
asd (GQR96_12315): aspartate-semialdehyde dehydrogenase [K00133; EC 1.2.1.11]
asd (GQR96_23090): aspartate-semialdehyde dehydrogenase [K00133; EC 1.2.1.11]

The pathway described above: Monobactam biosynthesis - Klebsiella sp. PCX
KEGG pathway klx00261
Class: Metabolism > Biosynthesis of other secondary metabolites
